One subsystem of Path2Models BMID000000140450, a genome-scale metabolic model of Mycobacterium tuberculosis (strain KZN 1435 / MDR): 1 reaction and 1 gene.
The model assigns no subsystems; reactions are grouped by the KEGG pathway of their KEGG reaction, so a group may be only a fragment of its pathway. Arrows are two-way because the pipeline did not curate directions.

1. delta2-isopentenyl-diphosphate:tRNA isopentenyltransferase, EC 2.5.1.75, 2.5.1.8
   Dimethylallyl diphosphate + polynucleotide ⇌ diphosphate(3-) + tRNA containing 6-isopentenyladenosine  (intracellular)
   Genes: TBMG_01248
   KEGG R01122

Subsystem: Zeatin biosynthesis